SRR9206366.asm1 (Gibbons-Lab/2021_microbiome_course_data): Transport, extracellular
Organism: an organism or community that the file does not name
32 reactions and 20 genes.
The model file names no subsystems; reactions are grouped by the subsystem or pathway that their identifiers have in BiGG, VMH, KEGG or MetaCyc, so a group may be only a fragment of its pathway.

- Acetaldehyde [extracellular space] <-> Acetaldehyde [cytosol]. Acetaldehyde reversible transport, spontaneous (no gene).
- N-Acetyl-L-glutamate [cytosol] <-> N-Acetyl-L-glutamate [extracellular space]. Transport of N-Acetyl-L-Glutamate, Diffusion, no gene assigned.
- N-Acetyl-D-mannosamine [extracellular space] + Phosphoenolpyruvate [cytosol] -> N-Acetyl-D-mannosamine 6-phosphate [cytosol] + Pyruvate [cytosol]. N-acetyl-D-mannosamine transport via PTS, encoded by k141_54_62.
- 2-Oxoglutarate [extracellular space] + H+ [extracellular space] -> 2-Oxoglutarate [cytosol] + H+ [cytosol]. 2 oxoglutarate reversible transport via symport, encoded by k141_61_22.
- L-Alanine [extracellular space] + H+ [extracellular space] -> L-Alanine [cytosol] + H+ [cytosol]. L alanine reversible transport via proton symport, encoded by k141_32_233.
- L-Alanine [extracellular space] + Sodium [extracellular space] -> L-Alanine [cytosol] + Sodium [cytosol]. Alanine-Sodium symporter, encoded by k141_32_233 or k141_32_314.
- L-Asparagine [extracellular space] + Sodium [extracellular space] -> L-Asparagine [cytosol] + Sodium [cytosol]. L-asparagine transport in via sodium symport, encoded by k141_32_314.
- Benzoate [extracellular space] <-> Benzoate [cytosol]. Benzoate transport (diffusion), spontaneous (no gene).
- ATP [cytosol] + 2 Calcium [cytosol] + H2O [cytosol] -> ADP [cytosol] + 2 Calcium [extracellular space] + H+ [extracellular space] + Phosphate [cytosol]. CAATPS, encoded by k141_1_12.
- CO2 [extracellular space] <-> CO2 [cytosol]. CO2 transporter via diffusion, encoded by k141_61_149 (can also be spontaneous).
- Ethanolamine [extracellular space] <-> Ethanolamine [cytosol]. Ethanolamine transport via diffusion  extracellular, no gene assigned.
- Fe2+ [extracellular space] -> Fe2+ [cytosol]. Iron  II  transport, encoded by k141_50_34 or k141_50_446 or k141_54_44 or k141_9_86.
- Formate [cytosol] -> Formate [extracellular space]. Formate transport via diffusion, encoded by k141_27_169.
- Glycolaldehyde [extracellular space] <-> Glycolaldehyde [cytosol]. Glycoaldehydye reversible transport, no gene assigned.
- D-Glyceraldehyde [extracellular space] <-> D-Glyceraldehyde [cytosol]. Glyceraldehyde facilitated diffusion, encoded by k141_61_149.
- Glycerol [cytosol] <-> Glycerol [extracellular space]. Glycerol transport via channel, encoded by k141_61_149.
- Glycine [extracellular space] + H+ [extracellular space] -> Glycine [cytosol] + H+ [cytosol]. Glycine reversible transport via proton symport, encoded by k141_32_233.
- Glycine [extracellular space] + Sodium [extracellular space] -> Glycine [cytosol] + Sodium [cytosol]. Glycine transport via sodium symport, encoded by k141_32_233 or k141_32_314.
- Guanine [extracellular space] <-> Guanine [cytosol]. Guanine transport, encoded by k141_61_193.
- H2O [extracellular space] <-> H2O [cytosol]. H2O transport via diffusion, encoded by k141_61_149 (can also be spontaneous).
- 4-Aminobutanal [cytosol] <-> 4-Aminobutanal [extracellular space]. HMR 9638, no gene assigned.
- H+ [extracellular space] + Lactose [extracellular space] -> H+ [cytosol] + Lactose [cytosol]. Lactose transport via proton symport, no gene assigned.
- H+ [extracellular space] + D-Mannose [extracellular space] -> H+ [cytosol] + D-Mannose [cytosol]. D mannose transport in via proton symport, encoded by k141_32_205 or k141_36_19.
- H+ [extracellular space] + Sodium [cytosol] -> H+ [cytosol] + Sodium [extracellular space]. Sodium proton antiporter  HNA is 11, encoded by k141_1_46 or k141_1_83 or k141_32_463 or k141_60_65.
- Ammonium [extracellular space] <-> Ammonium [cytosol]. Ammonia reversible transport, encoded by k141_61_149.
- Nitric oxide [extracellular space] <-> Nitric oxide [cytosol]. NO transport (diffusion), no gene assigned.
- Octadecenoate (n-C18:1) [extracellular space] <-> Octadecenoate (n-C18:1) [cytosol]. Octadecenoate  n C181  transport in via uniport, no gene assigned.
- Protoheme [extracellular space] <-> Protoheme [cytosol]. Heme transport, no gene assigned.
- H+ [extracellular space] + Phosphate [extracellular space] -> H+ [cytosol] + Phosphate [cytosol]. Phosphate reversible transport via symport, encoded by k141_32_238.
- H+ [extracellular space] + Spermidine [cytosol] -> H+ [cytosol] + Spermidine [extracellular space]. Spermidine transport in via proton antiport, encoded by k141_50_176.
- Thymine [extracellular space] <-> Thymine [cytosol]. Thymine reversible transport via facilated diffusion, encoded by k141_61_193.
- Uracil [extracellular space] <-> Uracil [cytosol]. Uracil transport via facilated diffusion, encoded by k141_61_193.

Genes: k141_54_62, k141_61_22, k141_32_233, k141_32_314, k141_1_12, k141_61_149, k141_50_34, k141_50_446, k141_54_44, k141_9_86, k141_27_169, k141_61_193, k141_32_205, k141_36_19, k141_1_46, k141_1_83, k141_32_463, k141_60_65, k141_32_238, k141_50_176